Pathway: Thiamine metabolism - Glaesserella parasuis KL0318
KEGG pathway hpak00730
Organism: Glaesserella parasuis KL0318 (Prokaryotes > Bacteria > other Gammaproteobacteria > Glaesserella)
Projected from a reference pathway through KEGG orthologs, so not all of it need apply to this organism.
Class: Metabolism > Metabolism of cofactors and vitamins

[Reactions]
  Adenylyl-[sulfur-carrier protein] => Thiocarboxy-[sulfur-carrier protein]. [Enzyme]-S-sulfanylcysteine + Adenylyl-[sulfur-carrier protein] + Reduced acceptor <=> AMP + Thiocarboxy-[sulfur-carrier protein] + [Enzyme]-cysteine + Acceptor (R07461, EC 2.8.1.4). Catalysed by tRNA uracil 4-sulfurtransferase: JT17_02515.
  Thiamin monophosphate => Thiamin diphosphate. ATP + Thiamin monophosphate <=> ADP + Thiamin diphosphate (R00617, EC 2.7.4.16). Catalysed by thiamine-monophosphate kinase: JT17_03680.
  Thiamin monophosphate => Thiamine. Thiamin monophosphate + H2O <=> Thiamine + Orthophosphate (R02135, EC 3.1.3.100). Catalysed by ribosome biogenesis GTPase / thiamine phosphate phosphatase: JT17_09795.
  Thiamin diphosphate => Thiamin monophosphate. Thiamin diphosphate + H2O <=> Thiamin monophosphate + Orthophosphate (R00615, EC 3.6.1.-). Catalysed by ribosome biogenesis GTPase / thiamine phosphate phosphatase: JT17_09795.
  Thiamin diphosphate => Thiamin triphosphate. Thiamin diphosphate + ADP <=> Thiamin triphosphate + AMP (R11319, EC 2.7.4.3). Catalysed by adenylate kinase: JT17_03740.
  Thiamine => Thiamin monophosphate. ATP + Thiamine <=> ADP + Thiamin monophosphate (R02134, EC 2.7.1.89). Catalysed by thiamine kinase: JT17_09685.
  D-Glyceraldehyde 3-phosphate + Pyruvate => 1-Deoxy-D-xylulose 5-phosphate. Pyruvate + D-Glyceraldehyde 3-phosphate <=> 1-Deoxy-D-xylulose 5-phosphate + CO2 (R05636, EC 2.2.1.7). Catalysed by 1-deoxy-D-xylulose-5-phosphate synthase: JT17_03070.
  [Enzyme]-cysteine + L-Cysteine => [Enzyme]-S-sulfanylcysteine. [Enzyme]-cysteine + L-Cysteine <=> [Enzyme]-S-sulfanylcysteine + L-Alanine (R07460, EC 2.8.1.7). Catalysed by cysteine desulfurase: JT17_03355.
